AGORA2 Streptococcus mutans 21: Miscellaneous
Organism: Streptococcus mutans 21
6 reactions and 10 genes.

1. D-Glyceraldehyde 3-phosphate phosphatase
   L-arginine + Glyceraldehyde 3-phosphate <=> proton + L-N2-(2-Carboxyethyl)arginine + hydrogenphosphate  (cytosol)
   Genes: SMU93_RS08410 or SMU93_RS08625 or WP_002266964.1 or WP_002273074.1

2. Carboxylic Acid Dissociation, EC 4.2.1.1
   Carbon dioxide + Water <=> proton + Bicarbonate  (cytosol)
   Genes: (SMU93_RS05575 or SMU93_RS02130) or (WP_032528060.1 or WP_002262519.1)
   MetaNetX MNXR2856

3. alcohol:NAD+ oxidoreductase
   2-Hydroxymethylnaphthalene + Nicotinamide adenine dinucleotide <=> 2-Naphthaldehyde + proton + Nicotinamide adenine dinucleotide - reduced  (cytosol)
   Genes: SMU93_RS05780 or SMU93_RS01205

4. alcohol:NAD+ oxidoreductase
   1-Hydroxymethylnaphthalene + Nicotinamide adenine dinucleotide <=> 1-Naphthaldehyde + proton + Nicotinamide adenine dinucleotide - reduced  (cytosol)
   Genes: SMU93_RS05780 or SMU93_RS01205

5. primary_alcohol:NAD+ oxidoreductase
   Primary alcohol + Nicotinamide adenine dinucleotide <=> Aldehyde + proton + Nicotinamide adenine dinucleotide - reduced  (cytosol)
   Genes: SMU93_RS01205 or SMU93_RS05780

6. Secondary_alcohol:NAD+ oxidoreductase
   Secondary alcohol + Nicotinamide adenine dinucleotide <=> proton + Ketone + Nicotinamide adenine dinucleotide - reduced  (cytosol)
   Genes: SMU93_RS05780 or SMU93_RS01205